fatty acid beta-oxidation I in Phenylobacterium zucineum
Subsystem of Phenylobacterium-zucineum (paromita98/RECONSTRUCTION-OF-GENOME-SCALE-METABOLIC-MODEL), a genome-scale metabolic model of Phenylobacterium zucineum. It holds 67 reactions and 5 genes.

reaction | equation | compartment | EC | gene rule | PMID
rxn00598_c0: Succinyl-CoA:acetyl-CoA C-acyltransferase | CoA + 3-Oxoadipyl-CoA => Acetyl-CoA + Succinyl-CoA | cytosol | 2.3.1.9, 2.3.1.16 | NC_011144_1_3651537_3652730 or NC_011144_1_438649_439815 | -
rxn00676_c0: acetyl-CoA:propanoyl-CoA 2-C-acetyltransferase | Acetyl-CoA + Propionyl-CoA <=> CoA + 2-Methylacetoacetyl-CoA | cytosol | 2.3.1.9, 2.3.1.16 | NC_011144_1_3651537_3652730 or NC_011144_1_438649_439815 | -
rxn00874_c0: butanoyl-CoA:acetyl-CoA C-butanoyltransferase | Acetyl-CoA + Butyryl-CoA <=> CoA + 3-Oxohexanoyl-CoA | cytosol | 2.3.1.9, 2.3.1.16 | NC_011144_1_3651537_3652730 or NC_011144_1_438649_439815 | -
rxn03249_c0: (S)-Hydroxyhexanoyl-CoA:NAD+ oxidoreductase | NAD + (S)-Hydroxyhexanoyl-CoA <=> H+ + NADH + 3-Oxohexanoyl-CoA | cytosol | 1.1.1.35 | NC_011144_1_3649523_3651433 | -
rxn02680_c0: Octanoyl-CoA:acetyl-CoA C-acyltransferase | Acetyl-CoA + Octanoyl-CoA <=> CoA + 3-Oxodecanoyl-CoA | cytosol | 2.3.1.9, 2.3.1.16 | NC_011144_1_3651537_3652730 or NC_011144_1_438649_439815 | -
rxn03244_c0: (S)-Hydroxydecanoyl-CoA:NAD+ oxidoreductase | NAD + (S)-Hydroxydecanoyl-CoA <=> H+ + NADH + 3-Oxodecanoyl-CoA | cytosol | 1.1.1.35 | NC_011144_1_3649523_3651433 | -
rxn02804_c0: myristoyl-CoA:acetylCoA C-myristoyltransferase | Acetyl-CoA + Myristoyl-CoA <=> CoA + 3-Oxopalmitoyl-CoA | cytosol | 2.3.1.9, 2.3.1.16 | NC_011144_1_3651537_3652730 or NC_011144_1_438649_439815 | -
rxn03239_c0: (S)-3-Hydroxyhexadecanoyl-CoA:NAD+ oxidoreductase | NAD + (S)-3-Hydroxyhexadecanoyl-CoA <=> H+ + NADH + 3-Oxopalmitoyl-CoA | cytosol | 1.1.1.35 | NC_011144_1_3649523_3651433 | -
rxn03243_c0: Decanoyl-CoA:acetyl-CoA C-acyltransferase | Acetyl-CoA + Decanoyl-CoA <=> CoA + 3-Oxododecanoyl-CoA | cytosol | 2.3.1.9, 2.3.1.16 | NC_011144_1_3651537_3652730 or NC_011144_1_438649_439815 | -
rxn03242_c0: (S)-3-Hydroxydodecanoyl-CoA:NAD+ oxidoreductase | NAD + (S)-3-Hydroxydodecanoyl-CoA <=> H+ + NADH + 3-Oxododecanoyl-CoA | cytosol | 1.1.1.35 | NC_011144_1_3649523_3651433 | -
rxn03248_c0: Hexanoyl-CoA:acetyl-CoA C-acyltransferase | Acetyl-CoA + Hexanoyl-CoA <=> CoA + 3-Oxooctanoyl-CoA | cytosol | 2.3.1.9, 2.3.1.16 | NC_011144_1_3651537_3652730 or NC_011144_1_438649_439815 | -
rxn03246_c0: (S)-Hydroxyoctanoyl-CoA:NAD+ oxidoreductase | NAD + (S)-Hydroxyoctanoyl-CoA <=> H+ + NADH + 3-Oxooctanoyl-CoA | cytosol | 1.1.1.35 | NC_011144_1_3649523_3651433 | -
rxn03796_c0: rxn03796 | CoA + Benzoyl acetyl-CoA <=> H+ + Acetyl-CoA + Benzoyl-CoA | cytosol | 2.3.1.9, 2.3.1.16 | NC_011144_1_3651537_3652730 or NC_011144_1_438649_439815 | -
rxn05831_c0: Acyl-CoA:acetyl-CoA C-acyltransferase | Acetyl-CoA + Acyl-CoA <=> CoA + 3-Oxoacyl-CoA | cytosol | 2.3.1.9, 2.3.1.16 | NC_011144_1_3651537_3652730 or NC_011144_1_438649_439815 | -
rxn06037_c0: (3S)-3-Hydroxyacyl-CoA:NAD+ oxidoreductase | NAD + (S)-3-Hydroxyacyl-CoA <=> H+ + NADH + 3-Oxoacyl-CoA | cytosol | 1.1.1.35 | NC_011144_1_3649523_3651433 | -
rxn06510_c0: Lauroyl-CoA:acetyl-CoA C-acyltransferase | Acetyl-CoA + Lauroyl-CoA <=> CoA + 3-Oxotetradecanoyl-CoA | cytosol | 2.3.1.9, 2.3.1.16 | NC_011144_1_3651537_3652730 or NC_011144_1_438649_439815 | -
rxn06777_c0: (S)-3-Hydroxytetradecanoyl-CoA:NAD+ oxidoreductase | H+ + NADH + 3-Oxotetradecanoyl-CoA => NAD + (S)-3-Hydroxytetradecanoyl-CoA | cytosol | 1.1.1.35 | NC_011144_1_3649523_3651433 | -
rxn03241_c0: (S)-3-Hydroxytetradecanoyl-CoA hydro-lyase | (S)-3-Hydroxytetradecanoyl-CoA <=> H2O + (2E)-Tetradecenoyl-CoA | cytosol | 4.2.1.17 | NC_011144_1_3649514_3651364 | -
rxn07681_c0: rxn07681 | Acetyl-CoA + OPC6-CoA <=> CoA + 3-Oxo-OPC8-CoA | cytosol | 2.3.1.9, 2.3.1.16 | NC_011144_1_3651537_3652730 or NC_011144_1_438649_439815 | -
rxn07680_c0: rxn07680 | NAD + 3-Hydroxy-OPC8-CoA <=> H+ + NADH + 3-Oxo-OPC8-CoA | cytosol | 1.1.1.35 | NC_011144_1_3649523_3651433 | -
rxn07685_c0: rxn07685 | Acetyl-CoA + OPC4-CoA <=> CoA + 3-Oxo-OPC6-CoA | cytosol | 2.3.1.9, 2.3.1.16 | NC_011144_1_3651537_3652730 or NC_011144_1_438649_439815 | -
rxn07684_c0: rxn07684 | NAD + 3-Hydroxy-OPC6-CoA <=> H+ + NADH + 3-Oxo-OPC6-CoA | cytosol | 1.1.1.35 | NC_011144_1_3649523_3651433 | -
rxn07689_c0: rxn07689 | Acetyl-CoA + (+)-7-Isojasmonic acid CoA <=> CoA + 3-Oxo-OPC4-CoA | cytosol | 2.3.1.9, 2.3.1.16 | NC_011144_1_3651537_3652730 or NC_011144_1_438649_439815 | -
rxn07688_c0: rxn07688 | NAD + 3-Hydroxy-OPC4-CoA <=> H+ + NADH + 3-Oxo-OPC4-CoA | cytosol | 1.1.1.35 | NC_011144_1_3649523_3651433 | -
rxn07727_c0: rxn07727 | Acetyl-CoA + (4Z,7Z,10Z,13Z,16Z,19Z)-Docosahexaenoyl-CoA <=> CoA + (6Z,9Z,12Z,15Z,18Z,21Z)-3-Oxotetracosahexa-6,9,12,15,18,21-enoyl-CoA | cytosol | 2.3.1.9, 2.3.1.16 | NC_011144_1_3651537_3652730 or NC_011144_1_438649_439815 | -
rxn07743_c0: rxn07743 | Acetyl-CoA + (4Z,7Z,10Z,13Z,16Z)-Docosapentaenoyl-CoA <=> CoA + (6Z,9Z,12Z,15Z,18Z)-3-Oxotetracosapenta-6,9,12,15,18-enoyl-CoA | cytosol | 2.3.1.9, 2.3.1.16 | NC_011144_1_3651537_3652730 or NC_011144_1_438649_439815 | -
rxn07880_c0: 7-methyl-3-oxo-6-octenoyl-CoA:acetyl-CoA C-acyltransferase | CoA + 7-Methyl-3-oxo-6-octenoyl-CoA <=> Acetyl-CoA + 5-Methylhex-4-enoyl-CoA | cytosol | 2.3.1.9, 2.3.1.16 | NC_011144_1_3651537_3652730 or NC_011144_1_438649_439815 | -
rxn07884_c0: 3-methylcrotonyl-CoA:acetyl-CoA C-acyltransferase | CoA + 5-Methyl-3-oxo-4-hexenoyl-CoA <=> H+ + Acetyl-CoA + Dimethylacryloyl-CoA | cytosol | 2.3.1.9, 2.3.1.16 | NC_011144_1_3651537_3652730 or NC_011144_1_438649_439815 | -
rxn02888_c0: 3-Hydroxyisopentyl-CoA hydro-lyase | 3-Hydroxyisovaleryl-CoA <=> H+ + H2O + Dimethylacryloyl-CoA | cytosol | 4.2.1.17 | NC_011144_1_3649514_3651364 | -
rxn01451_c0: (S)-3-Hydroxybutanoyl-CoA:NAD+ oxidoreductase | NAD + (S)-3-Hydroxybutyryl-CoA <=> H+ + NADH + Acetoacetyl-CoA | cytosol | 1.1.1.35 | NC_011144_1_3649523_3651433 | -
rxn02181_c0: 3-Hydroxypropionyl-CoA hydro-lyase | 3-Hydroxypropanoyl-CoA <=> H2O + Acrylyl-CoA | cytosol | 4.2.1.17 | NC_011144_1_3649514_3651364 | -
rxn02345_c0: (S)-3-Hydroxybutanoyl-CoA 3-epimerase | (S)-3-Hydroxybutyryl-CoA <=> (R)-3-Hydroxybutanoyl-CoA | cytosol | 5.1.2.3 | NC_011144_1_3649514_3651364 | -
rxn02869_c0: 3-cis-Dodecenoyl-CoA delta3-cis-delta2-trans-isomerase | (3Z)-Dodecenoyl-CoA <=> H+ + (2E)-Dodecenoyl-CoA | cytosol | 5.3.3.8 | NC_011144_1_3649514_3651364 | -
rxn02911_c0: (S)-3-Hydroxydodecanoyl-CoA hydro-lyase | (S)-3-Hydroxydodecanoyl-CoA <=> H2O + (2E)-Dodecenoyl-CoA | cytosol | 4.2.1.17 | NC_011144_1_3649514_3651364 | -
rxn02934_c0: (2S,3S)-3-Hydroxy-2-methylbutanoyl-CoA hydro-liase | 2-methyl-3-hydroxy-butyryl-CoA <=> H2O + Tiglyl-CoA | cytosol | 4.2.1.17 | NC_011144_1_3649514_3651364 | -
rxn13450_c0: Enoyl-CoA-hydratase-1 | H+ + H2O + Tiglyl-CoA <=> 3-Hydroxy-2-methyl-butyryl-CoA | cytosol | 4.2.1.17 | NC_011144_1_3649514_3651364 | -
rxn02949_c0: (S)-3-Hydroxyisobutyryl-CoA hydro-lyase | H2O + Methacrylyl-CoA <=> (S)-3-Hydroxyisobutyryl-CoA | cytosol | 4.2.1.17 | NC_011144_1_3649514_3651364 | -
rxn03240_c0: (S)-3-Hydroxyhexadecanoyl-CoA hydro-lyase | (S)-3-Hydroxyhexadecanoyl-CoA <=> H2O + (2E)-Hexadecenoyl-CoA | cytosol | 4.2.1.17 | NC_011144_1_3649514_3651364 | -
rxn03245_c0: (S)-Hydroxydecanoyl-CoA hydro-lyase | (S)-Hydroxydecanoyl-CoA <=> H2O + (2E)-Decenoyl-CoA | cytosol | 4.2.1.17 | NC_011144_1_3649514_3651364 | -
rxn03247_c0: (S)-Hydroxyoctanoyl-CoA hydro-lyase | (S)-Hydroxyoctanoyl-CoA <=> H2O + (2E)-Octenoyl-CoA | cytosol | 4.2.1.17 | NC_011144_1_3649514_3651364 | -
rxn03250_c0: (S)-Hydroxyhexanoyl-CoA hydro-lyase | (S)-Hydroxyhexanoyl-CoA <=> H2O + (2E)-Hexenoyl-CoA | cytosol | 4.2.1.17 | NC_011144_1_3649514_3651364 | -
rxn03254_c0: cis,cis-3,6-Dodecadienoyl-CoA delta3-cis-delta2-trans-isomerase | cis,cis-3,6-Dodecadienoyl-CoA <=> trans,cis-Lauro-2,6-dienoyl-CoA | cytosol | 5.3.3.8 | NC_011144_1_3649514_3651364 | -
rxn03287_c0: 3alpha,7alpha,24-trihydroxy-5beta-cholestanoyl-CoA:NAD+ oxidoreductase | NAD + 3alpha,7alpha,24-Trihydroxy-5beta-cholestanoyl-CoA <=> H+ + NADH + 3alpha,7alpha-Dihydroxy-5beta-24-oxocholestanoyl-CoA | cytosol | 1.1.1.35 | NC_011144_1_3649523_3651433 | -
rxn03288_c0: acetyl-CoA C-acyltransferase, putative / 3-ketoacyl-CoA thiolase, putative | CoA + 3alpha,7alpha-Dihydroxy-5beta-24-oxocholestanoyl-CoA => Propionyl-CoA + Chenodeoxyglycocholoyl-CoA | cytosol | 2.3.1.9, 2.3.1.16 | NC_011144_1_3651537_3652730 or NC_011144_1_438649_439815 | -
rxn03289_c0: 3alpha,7alpha,12alpha,24-tetrahydroxy-5beta-cholestanoyl-CoA:NAD+ oxidoreductase | NAD + 3alpha,7alpha,12alpha,24-Tetrahydroxy-5beta-cholestanoyl-CoA <=> H+ + NADH + 3alpha,7alpha,12alpha-Trihydroxy-5beta-24-oxocholestanoyl-CoA | cytosol | 1.1.1.35 | NC_011144_1_3649523_3651433 | -
rxn15495_c0: 3alpha,7alpha,12alpha,24-tetrahydroxy-5beta-cholestanoyl-CoA:NAD+ oxidoreductase | NAD + (24R,25R)-3alpha,7alpha,12alpha,24-Tetrahydroxy-5beta-cholestan-26- oyl-CoA <=> H+ + NADH + 3alpha,7alpha,12alpha-Trihydroxy-5beta-24-oxocholestanoyl-CoA | cytosol | 1.1.1.35 | NC_011144_1_3649523_3651433 | -
rxn03860_c0: (3S)-3-Hydroxyacyl-CoA:NAD+ oxidoreductase | NAD + (Hydroxymethylphenyl)succinyl-CoA <=> H+ + NADH + Benzoylsuccinyl-CoA | cytosol | 1.1.1.35 | NC_011144_1_3649523_3651433 | -
rxn04274_c0: cis-2-Methyl-5-isopropylhexa-2,5-dienoyl-CoA hydro-lyase | H2O + cis-2-Methyl-5-isopropylhexa-2,5-dienoyl-CoA <=> 3-Hydroxy-2,6-dimethyl-5-methylene-heptanoyl-CoA | cytosol | 4.2.1.17 | NC_011144_1_3649514_3651364 | -
rxn04275_c0: trans-2-Methyl-5-isopropylhexa-2,5-dienoyl-CoA hydro-lyase | H2O + trans-2-Methyl-5-isopropylhexa-2,5-dienoyl-CoA <=> 3-Hydroxy-2,6-dimethyl-5-methylene-heptanoyl-CoA | cytosol | 4.2.1.17 | NC_011144_1_3649514_3651364 | -
rxn04750_c0: (S)-3-hydroxyacyl-CoA:NAD+ oxidoreductase | H+ + NADH + 3-Oxoadipyl-CoA => NAD + (3S)-3-Hydroxyadipyl-CoA | cytosol | 1.1.1.35 | NC_011144_1_3649523_3651433 | -
rxn04751_c0: (3S)-3-hydroxyacyl-CoA hydro-lyase | H2O + 5-Carboxy-2-pentenoyl-CoA <=> H+ + (3S)-3-Hydroxyadipyl-CoA | cytosol | 4.2.1.17 | NC_011144_1_3649514_3651364 | -
rxn06216_c0: (3S)-3-Hydroxyacyl-CoA hydro-lyase | (S)-3-Hydroxyacyl-CoA <=> H2O + trans-2-Enoyl-CoA | cytosol | 4.2.1.17 | NC_011144_1_3649514_3651364 | -
rxn06347_c0: (3R)-3-Hydroxyacyl-CoA hydro-lyase | (R)-3-Hydroxyacyl-CoA <=> H2O + cis-2,3-Dehydroacyl-CoA | cytosol | 4.2.1.17 | NC_011144_1_3649514_3651364 | -
rxn06778_c0: (S)-3-Hydroxycapryloyl-CoA 3-epimerase | (S)-3-Hydroxycapryloyl-CoA <=> (R)-3-Hydroxycapryloyl-CoA | cytosol | 5.1.2.3 | NC_011144_1_3649514_3651364 | -
rxn07679_c0: rxn07679 | 3-Hydroxy-OPC8-CoA <=> H2O + trans-2-Enoyl-OPC8-CoA | cytosol | 4.2.1.17 | NC_011144_1_3649514_3651364 | -
rxn07683_c0: rxn07683 | 3-Hydroxy-OPC6-CoA <=> H2O + trans-2-Enoyl-OPC6-CoA | cytosol | 4.2.1.17 | NC_011144_1_3649514_3651364 | -
rxn07687_c0: rxn07687 | 3-Hydroxy-OPC4-CoA <=> H2O + trans-2-Enoyl-OPC4-CoA | cytosol | 4.2.1.17 | NC_011144_1_3649514_3651364 | -
rxn07882_c0: 3-hydroxy-5-methylhex-4-enoyl-CoA hydro-lyase | H2O + (2E)-5-Methylhexa-2,4-dienoyl-CoA <=> 3-Hydroxy-5-methylhex-4-enoyl-CoA | cytosol | 4.2.1.17 | NC_011144_1_3649514_3651364 | -
rxn07883_c0: 3-hydroxy-5-methylhex-4-enoyl-CoA:NAD+ oxidoreductase | NAD + 3-Hydroxy-5-methylhex-4-enoyl-CoA <=> H+ + NADH + 5-Methyl-3-oxo-4-hexenoyl-CoA | cytosol | 1.1.1.35 | NC_011144_1_3649523_3651433 | -
rxn08413_c0: 3-hydroxyacyl-CoA dehydratase (3-hydroxyoctadecanoyl-CoA) | (S)-3-Hydroxyoctadecanoyl-CoA <=> H2O + (2E)-Octadecenoyl-CoA | cytosol | 4.2.1.17 | NC_011144_1_3649514_3651364 | -
rxn08700_c0: 3-hydroxyacyl-CoA dehydrogenase (3-oxooctadecanoyl-CoA) | NAD + (S)-3-Hydroxyoctadecanoyl-CoA => H+ + NADH + 3-Oxostearoyl-CoA | cytosol | 1.1.1.35 | NC_011144_1_3649523_3651433 | -
rxn08767_c0: 3-ketoacyl-CoA thiolase | CoA + 3-Oxostearoyl-CoA => H+ + Acetyl-CoA + Palmitoyl-CoA | cytosol | 2.3.1.9, 2.3.1.16 | NC_011144_1_3651537_3652730 or NC_011144_1_438649_439815 | -
rxn08706_c0: hexadecenoyl-coa cis-trans isomerization | Hexadecenoyl-CoA => H+ + (2E)-Hexadecenoyl-CoA | cytosol | 5.3.3.8 | NC_011144_1_3649514_3651364 | -
rxn09038_c0: Octadecenoyl-coa cis-trans isomerization | Octadecenoyl-CoA => (2E)-Octadecenoyl-CoA | cytosol | 5.3.3.8 | NC_011144_1_3649514_3651364 | -
rxn09288_c0: tetradecenoyl-coa cis-trans isomerization | Tetradecenoyl-CoA => H+ + (2E)-Tetradecenoyl-CoA | cytosol | 5.3.3.8 | NC_011144_1_3649514_3651364 | -
rxn11152_c0: Enoyl-CoA hydratase | H+ + H2O + Methacrylyl-CoA <=> 3-Hydroxyisobutyryl-CoA | cytosol | 4.2.1.17 | NC_011144_1_3649514_3651364 | -
rxn15510_c0: 3-Hydroxy-2-methylpropanoate:NAD+ oxidoreductase | NAD + (2R)-3-hydroxy-2-methylpropanoate <=> H+ + NADH + (2S)-2-methyl-3-oxopropanoate | cytosol | 1.1.1.35 | NC_011144_1_3649523_3651433 or NC_011144_1_1883576_1882701 | -

Genes: NC_011144_1_3651537_3652730, NC_011144_1_438649_439815, NC_011144_1_3649523_3651433, NC_011144_1_3649514_3651364, NC_011144_1_1883576_1882701